Path2Models BMID000000140331: Styrene degradation
Organism: Streptobacillus moniliformis (strain ATCC 14647 / DSM 12112 / NCTC 10651 / 9901)
1 reaction and 2 genes.
The model assigns no subsystems; reactions are grouped by the KEGG pathway of their KEGG reaction, so a group may be only a fragment of its pathway. Arrows are two-way because the pipeline did not curate directions.

1. R05551 (MNXR55043_i), EC 3.5.1.4, 3.5.1.49
   H2O + acrylamide <=> acrylate + NH4(+)  (intracellular)
   Genes: MetaCyc_GHY8_382_MONOMER or MetaCyc_GHY8_640_MONOMER